blankName (saracardoso/Metabolic_Models): Transport reactions (part 14 of 22)
Organism: Homo sapiens
4034 reactions and 586 genes.

2399. MAR08215
   digalactosylceramide [cytosol] -> digalactosylceramide [Golgi apparatus]
   MetaNetX MNXR97482 Closed in the default model.

2400. MAR08222
   fucosyl-galactosylgloboside [cytosol] -> fucosyl-galactosylgloboside [Golgi apparatus]
   MetaNetX MNXR99705 Closed in the default model.

2401. MAR08230
   9-O-acetylated-GD3 [cytosol] -> 9-O-acetylated-GD3 [Golgi apparatus]
   MetaNetX MNXR102104 Closed in the default model.

2402. MAR08232
   9-O-acetylated-GT3 [cytosol] -> 9-O-acetylated-GT3 [Golgi apparatus]
   MetaNetX MNXR102106 Closed in the default model.

2403. MAR08241
   SM pool [cytosol] -> SM pool [Golgi apparatus]
   MetaNetX MNXR104488 Closed in the default model.

2404. Vesicle Transport of Sphingomyelin from Golgi to Extracellular
   SM pool [Golgi apparatus] -> SM pool [extracellular] Closed in the default model.

2405. Endocytosis of Sphingomyelin
   ATP [lysosome] + H2O [lysosome] + SM pool [extracellular] -> ADP [lysosome] + H+ [lysosome] + Pi [lysosome] + SM pool [lysosome] Closed in the default model.

2406. MAR08252
   galgalgalthcrm heparan sulfate [cytosol] -> galgalgalthcrm heparan sulfate [Golgi apparatus]
   MetaNetX MNXR99974 Closed in the default model.

2407. MAR08265
   fucacgalfucgalacglcgalgluside heparan sulfate [cytosol] -> fucacgalfucgalacglcgalgluside heparan sulfate [Golgi apparatus]
   MetaNetX MNXR99685 Closed in the default model.

2408. MAR08269
   fucgalfucgalacglcgalgluside heparan sulfate [cytosol] -> fucgalfucgalacglcgalgluside heparan sulfate [Golgi apparatus]
   MetaNetX MNXR99700 Closed in the default model.

2409. MAR08272
   glycolipid [cytosol] -> glycolipid [Golgi apparatus]
   MetaNetX MNXR99680 Closed in the default model.

2410. MAR08282
   galfuc12gal14acglcgalgluside heparan sulfate [cytosol] -> galfuc12gal14acglcgalgluside heparan sulfate [Golgi apparatus]
   MetaNetX MNXR99968 Closed in the default model.

2411. MAR08289
   type III A glycolipid [cytosol] -> type III A glycolipid [Golgi apparatus]
   MetaNetX MNXR95237 Closed in the default model.

2412. MAR08296
   type IIIAb [cytosol] -> type IIIAb [Golgi apparatus]
   MetaNetX MNXR95239 Closed in the default model.

2413. MAR08299
   galfucgalacglcgal14acglcgalgluside heparan sulfate [cytosol] -> galfucgalacglcgal14acglcgalgluside heparan sulfate [Golgi apparatus]
   MetaNetX MNXR99970 Closed in the default model.

2414. Blood Group Intracellular Transport, EC 3.2.1.23
   galfucgalacglcgal14acglcgalgluside heparan sulfate [Golgi apparatus] -> G00083 [cytosol]
   MetaNetX MNXR99968 Closed in the default model.

2415. MAR09646
   G00083 [cytosol] -> G00083 [extracellular] Closed in the default model.

2416. MAR08303
   galgalfucfucgalacglcgalacglcgal14acglcgalgluside heparan sulfate [cytosol] -> galgalfucfucgalacglcgalacglcgal14acglcgalgluside heparan sulfate [Golgi apparatus]
   MetaNetX MNXR99972 Closed in the default model.

2417. MAR08310
   fucfucfucgalacglc13galacglcgal14acglcgalgluside heparan sulfate [cytosol] <-> fucfucfucgalacglc13galacglcgal14acglcgalgluside heparan sulfate [Golgi apparatus]
   MetaNetX MNXR99694

2418. MAR08312
   fucfuc132galacglcgal14acglcgalgluside heparan sulfate [cytosol] -> fucfuc132galacglcgal14acglcgalgluside heparan sulfate [Golgi apparatus]
   MetaNetX MNXR99692 Closed in the default model.

2419. MAR08314
   fucfucfucgalacglcgal14acglcgalgluside heparan sulfate [cytosol] -> fucfucfucgalacglcgal14acglcgalgluside heparan sulfate [Golgi apparatus]
   MetaNetX MNXR99696 Closed in the default model.

2420. MAR08320
   IV3Neu5Ac,III4Fuc-Lc4Cer [cytosol] -> IV3Neu5Ac,III4Fuc-Lc4Cer [Golgi apparatus]
   MetaNetX MNXR99686 Closed in the default model.

2421. MAR08323
   lacto-N-fucopentaosyl-III-ceramide [cytosol] -> lacto-N-fucopentaosyl-III-ceramide [Golgi apparatus]
   MetaNetX MNXR99698 Closed in the default model.

2422. MAR08328
   3,8-LD1 [cytosol] -> 3,8-LD1 [Golgi apparatus]
   MetaNetX MNXR95284 Closed in the default model.

2423. MAR08335
   III3Fuc-nLc6Cer [cytosol] -> III3Fuc-nLc6Cer [Golgi apparatus]
   MetaNetX MNXR99676 Closed in the default model.

2424. MAR08338
   VI3NeuAc-nLc6Cer [cytosol] -> VI3NeuAc-nLc6Cer [Golgi apparatus]
   MetaNetX MNXR95293 Closed in the default model.

2425. MAR08793
   PAP [Golgi apparatus] -> PAP [cytosol]
   MetaNetX MNXR102382

2426. MAR08834
   Pi [Golgi apparatus] -> Pi [cytosol]
   MetaNetX MNXR102871

2427. MAR08874
   IV3NeuAc,III3Fuc-nLc4Cer [cytosol] -> IV3NeuAc,III3Fuc-nLc4Cer [Golgi apparatus]
   MetaNetX MNXR99684 Closed in the default model.

2428. MAR08880
   GD1beta [cytosol] -> GD1beta [Golgi apparatus]
   MetaNetX MNXR100081 Closed in the default model.

2429. MAR08882
   GD1c [cytosol] <-> GD1c [Golgi apparatus]
   MetaNetX MNXR100084

2430. MAR08895
   GP1calpha [cytosol] <-> GP1calpha [Golgi apparatus]
   MetaNetX MNXR100394

2431. MAR08897
   GP1c [cytosol] -> GP1c [Golgi apparatus]
   MetaNetX MNXR100396 Closed in the default model.

2432. MAR08900
   GQ1balpha [cytosol] <-> GQ1balpha [Golgi apparatus]
   MetaNetX MNXR100424

2433. MAR08902
   GQ1b [cytosol] -> GQ1b [Golgi apparatus]
   MetaNetX MNXR100426 Closed in the default model.

2434. MAR08904
   GT1a [cytosol] -> GT1a [Golgi apparatus]
   MetaNetX MNXR100439 Closed in the default model.

2435. MAR08920
   mannose [Golgi apparatus] -> mannose [cytosol]
   MetaNetX MNXR101402

2436. MAR09665
   AMP [Golgi apparatus] -> AMP [cytosol] Closed in the default model.

2437. MAR09666
   phosphatidate-LD-PC pool [Golgi apparatus] -> phosphatidate-LD-PC pool [cytosol] Closed in the default model.

2438. phosphatidate-LD-PC pool transport(Cytosol to Mitochondria)
   phosphatidate-LD-PC pool [cytosol] -> phosphatidate-LD-PC pool [mitochondria] Closed in the default model.

2439. MAR09667
   n5m2masn [Golgi apparatus] <-> n5m2masn [cytosol]

2440. MAR09648
   n5m2masn [cytosol] <-> n5m2masn [extracellular]

2441. MAR09668
   glcnac-alpha-1,4-core 2 [Golgi apparatus] -> glcnac-alpha-1,4-core 2 [cytosol] Closed in the default model.

2442. MAR09655
   glcnac-alpha-1,4-core 2 [cytosol] -> glcnac-alpha-1,4-core 2 [extracellular] Closed in the default model.

2443. MAR09669
   core 5 [Golgi apparatus] -> core 5 [cytosol] Closed in the default model.

2444. MAR09660
   core 5 [cytosol] -> core 5 [extracellular] Closed in the default model.

2445. MAR09670
   core 7 [Golgi apparatus] -> core 7 [cytosol] Closed in the default model.

2446. MAR09661
   core 7 [cytosol] -> core 7 [extracellular] Closed in the default model.

2447. MAR09671
   core 8 [Golgi apparatus] -> core 8 [cytosol] Closed in the default model.

2448. MAR09662
   core 8 [cytosol] -> core 8 [extracellular] Closed in the default model.

2449. MAR07182
   G00032 [Golgi apparatus] -> G00032 [extracellular] Closed in the default model.

2450. MAR07330
   G00022 [Golgi apparatus] -> G00022 [extracellular]

2451. MAR07307
   (alpha-D-mannosyl)8-beta-D-mannosyl-diacetylchitobiosyl-L-asparagine (protein) [endoplasmic reticulum] -> (alpha-D-mannosyl)8-beta-D-mannosyl-diacetylchitobiosyl-L-asparagine (protein) [Golgi apparatus]
   MetaNetX MNXR101324

2452. MAR01809
   5beta-cholestan-3alpha,7alpha,12alpha-triol [cytosol] <-> 5beta-cholestan-3alpha,7alpha,12alpha-triol [endoplasmic reticulum]
   MetaNetX MNXR105242

2453. MAR00730
   ceramide pool [cytosol] <-> ceramide pool [endoplasmic reticulum]
   Genes: VAPA or CERT1 or VAPB or CSNK1G2 or PPM1L or PRKD1
   Evidence: PMID 10856719
   MetaNetX MNXR96644

2454. MAR00768
   glucosylceramide pool [cytosol] -> glucosylceramide pool [endoplasmic reticulum]
   Genes: CERT1
   Evidence: PMID 10856719

2455. MAR00771
   SM pool [cytosol] -> SM pool [endoplasmic reticulum]
   MetaNetX MNXR104488 Closed in the default model.

2456. MAR00966
   5(S)-HETE [cytosol] -> 5(S)-HETE [endoplasmic reticulum] Closed in the default model.

2457. MAR01143
   5-oxo-6-trans-LTB4 [cytosol] <-> 5-oxo-6-trans-LTB4 [endoplasmic reticulum]

2458. MAR01189
   5-oxo-(6E)-12-epi-LTB4 [cytosol] <-> 5-oxo-(6E)-12-epi-LTB4 [endoplasmic reticulum]

2459. MAR01240
   10,11-dihydro-20-trihydroxy-LTB4 [endoplasmic reticulum] -> 10,11-dihydro-20-trihydroxy-LTB4 [cytosol] Closed in the default model.

2460. MAR01252
   20-CoA-20-oxo-LTB4 [cytosol] -> 20-CoA-20-oxo-LTB4 [endoplasmic reticulum] Closed in the default model.

2461. MAR01269
   10,11-dihydro-LTB4-CoA [cytosol] -> 10,11-dihydro-LTB4-CoA [endoplasmic reticulum] Closed in the default model.

2462. MAR01392, EC 1.14.99.1
   2 H+ [cytosol] + prostaglandin G1 [cytosol] -> H2O [endoplasmic reticulum] + prostaglandin H1 [cytosol]
   Genes: PTGS2 or PTGS1 Closed in the default model.

2463. MAR01937
   pregnenolone [cytosol] <-> pregnenolone [endoplasmic reticulum]

2464. MAR01998
   cortisol [cytosol] <-> cortisol [endoplasmic reticulum]

2465. MAR02039
   estrone [cytosol] -> estrone [endoplasmic reticulum] Closed in the default model.

2466. MAR02066
   estrone-2,3-quinone [cytosol] <-> estrone-2,3-quinone [endoplasmic reticulum]

2467. MAR02081
   estrone-3,4-quinone [cytosol] <-> estrone-3,4-quinone [endoplasmic reticulum]

2468. MAR02092
   17beta-estradiol-3,4-quinone [cytosol] <-> 17beta-estradiol-3,4-quinone [endoplasmic reticulum]

2469. MAR02103
   17beta-estradiol-2,3-quinone [cytosol] <-> 17beta-estradiol-2,3-quinone [endoplasmic reticulum]

2470. MAR02554
   leukotriene B5 [cytosol] <-> leukotriene B5 [endoplasmic reticulum]

2471. MAR03953
   6-phospho-D-gluconate [cytosol] -> 6-phospho-D-gluconate [endoplasmic reticulum] Closed in the default model.

2472. MAR04846
   AMP [cytosol] + ATP [endoplasmic reticulum] <-> AMP [endoplasmic reticulum] + ATP [cytosol]
   Evidence: PMID 14598172, 18406340, 9759482
   MetaNetX MNXR96124

2473. MAR04856
   glucose-6-phosphate [cytosol] <-> glucose-6-phosphate [endoplasmic reticulum]
   Genes: GPI or SLC37A4
   Evidence: PMID 11879177, 12062448
   KEGG R02739; MetaNetX MNXR99911, MNXR99915

2474. MAR04876
   ribose-5-phosphate [cytosol] <-> ribose-5-phosphate [endoplasmic reticulum]
   MetaNetX MNXR103411

2475. MAR04877
   ribulose-5-phosphate [cytosol] <-> ribulose-5-phosphate [endoplasmic reticulum]
   Evidence: PMID 16756494
   MetaNetX MNXR105400

2476. MAR04878
   UDP-glucose [cytosol] -> UDP-glucose [endoplasmic reticulum]
   Evidence: PMID 7050120
   MetaNetX MNXR105071 Closed in the default model.

2477. MAR04883
   H2O [cytosol] -> H2O [endoplasmic reticulum]
   Evidence: PMID 3888072, 4684694
   Rhea 29670, 29667; MetaNetX MNXR98641 Closed in the default model.

2478. MAR04894
   O2 [cytosol] <-> O2 [endoplasmic reticulum]
   MetaNetX MNXR102090

2479. MAR04906
   ADP [endoplasmic reticulum] + ATP [cytosol] -> ADP [cytosol] + ATP [endoplasmic reticulum]
   Genes: NME1-NME2 or NME3 or NME4 or NME5 or NME7 or AK9 or NME6 or NME1 or NME2
   Evidence: PMID 1459, 18406340, 8132483, 14598172
   KEGG R00124; MetaNetX MNXR96123

2480. MAR04913
   CoA [cytosol] <-> CoA [endoplasmic reticulum]
   Evidence: PMID 14598172
   MetaNetX MNXR96815

2481. MAR04917
   CO2 [cytosol] <-> CO2 [endoplasmic reticulum]
   Evidence: PMID 3888072, 911815
   MetaNetX MNXR96810

2482. MAR04941
   CMP [cytosol] <-> CMP [endoplasmic reticulum]
   Evidence: PMID 7325681

2483. MAR05012
   N-acetyl-D-mannosamine [endoplasmic reticulum] -> N-acetyl-D-mannosamine [extracellular]
   MetaNetX MNXR95277

2484. MAR05205
   apoA1 [cytosol] -> apoA1 [endoplasmic reticulum]
   Evidence: PMID 12006608
   MetaNetX MNXR105391

2485. MAR05245
   VLDL [endoplasmic reticulum] -> VLDL [extracellular] Closed in the default model.

2486. MAR00006, EC 3.1.1.34, 3.1.1.23
   VLDL -> 10385 TAG-VLDL pool + VLDL remnant  (extracellular)
   Genes: MGLL or ABHD12 or SDC1 or HSPG2 or ABHD6 or LPL or GPIHBP1 Closed in the default model.

2487. MAR00007, EC 3.1.1.34
   H2O + TAG-VLDL pool -> 1,2-diacylglycerol-VLDL pool + fatty acid-VLDL pool  (extracellular)
   Genes: LPL
   KEGG R02250 Closed in the default model.

2488. MAR00008, EC 3.1.1.34
   1,2-diacylglycerol-VLDL pool + H2O -> 1-acylglycerol-VLDL pool + fatty acid-VLDL pool  (extracellular)
   Genes: LPL
   KEGG R02687 Closed in the default model.

2489. MAR00009
   1-acylglycerol-VLDL pool [extracellular] -> 1-acylglycerol-VLDL pool [cytosol] Closed in the default model.

2490. Triacylglycerol Transport, EC 3.1.6.2
   TAG-VLDL pool [extracellular] -> TAG-VLDL pool [cytosol]
   MetaNetX MNXR104712 Closed in the default model.

2491. Export of Triglyceride
   TAG-VLDL pool [cytosol] -> TAG-VLDL pool [extracellular] Closed in the default model.

2492. TAG-VLDL pool transport (Cytosol to Endoplasmic reticulum)
   TAG-VLDL pool [cytosol] -> TAG-VLDL pool [endoplasmic reticulum] Closed in the default model.

2493. MAR05241
   VLDL remnant [extracellular] -> VLDL remnant [lysosome]
   Genes: LDLR

2494. MAR05342
   H+ [cytosol] + Pi [cytosol] -> H+ [endoplasmic reticulum] + Pi [endoplasmic reticulum]
   Genes: SLC17A7 or SLC17A3
   Evidence: PMID 8691743
   Rhea 29942, 29939; MetaNetX MNXR102871 Closed in the default model.

2495. MAR05347
   PPi [cytosol] <-> PPi [endoplasmic reticulum]
   Evidence: PMID 3031070, 6253473
   MetaNetX MNXR103112

2496. MAR05354
   CDP-choline [cytosol] <-> CDP-choline [endoplasmic reticulum]
   MetaNetX MNXR105436

2497. MAR06386
   glucose-6-phosphate [cytosol] + Pi [endoplasmic reticulum] -> glucose-6-phosphate [endoplasmic reticulum] + Pi [cytosol]
   Genes: SLC37A4
   Evidence: PMID 12811562
   MetaNetX MNXR99914

2498. MAR06387
   Na+ [cytosol] + Pi [cytosol] -> Na+ [endoplasmic reticulum] + Pi [endoplasmic reticulum]
   Evidence: PMID 17466261
   MetaNetX MNXR102849 Closed in the default model.

2499. MAR06388
   Pi [endoplasmic reticulum] + PPi [cytosol] -> Pi [cytosol] + PPi [endoplasmic reticulum]
   Evidence: PMID 8691743
   MetaNetX MNXR106329 Closed in the default model.

2500. MAR06425
   alpha-tocotrienol [cytosol] -> alpha-tocotrienol [endoplasmic reticulum] Closed in the default model.

2501. MAR06430
   13-carboxy-alpha-tocotrienol [endoplasmic reticulum] -> 13-carboxy-alpha-tocotrienol [cytosol] Closed in the default model.

2502. MAR06431
   13-carboxy-alpha-tocotrienol [cytosol] -> 13-carboxy-alpha-tocotrienol [mitochondria]

2503. MAR06445
   13-carboxy-gamma-tocotrienol [endoplasmic reticulum] -> 13-carboxy-gamma-tocotrienol [cytosol] Closed in the default model.

2504. MAR06446
   13-carboxy-gamma-tocotrienol [cytosol] -> 13-carboxy-gamma-tocotrienol [mitochondria]

2505. MAR06463
   gamma-tocopherol [cytosol] -> gamma-tocopherol [endoplasmic reticulum] Closed in the default model.

2506. MAR06468
   13-carboxy-gamma-tocopherol [cytosol] -> 13-carboxy-gamma-tocopherol [endoplasmic reticulum] Closed in the default model.

2507. MAR06475
   alpha-tocopherol [cytosol] -> alpha-tocopherol [endoplasmic reticulum] Closed in the default model.

2508. MAR06480
   13-carboxy-alpha-tocopherol [endoplasmic reticulum] -> 13-carboxy-alpha-tocopherol [cytosol] Closed in the default model.

2509. MAR06481
   13-carboxy-alpha-tocopherol [cytosol] -> 13-carboxy-alpha-tocopherol [mitochondria]

2510. MAR07257
   dolichyl-phosphate [endoplasmic reticulum] -> dolichyl-phosphate [cytosol]
   MetaNetX MNXR97746

2511. MAR07262
   dolichol [cytosol] -> dolichol [endoplasmic reticulum]
   MetaNetX MNXR97703 Closed in the default model.

2512. MAR07272
   dolichyl-phosphate-D-mannose [cytosol] -> dolichyl-phosphate-D-mannose [endoplasmic reticulum]
   MetaNetX MNXR97709

2513. MAR07273
   G00006 [cytosol] -> G00006 [endoplasmic reticulum]

2514. MAR07766
   SAM [cytosol] -> SAM [endoplasmic reticulum]
   MetaNetX MNXR95809 Closed in the default model.

2515. MAR07768
   SAH [cytosol] -> SAH [endoplasmic reticulum]
   MetaNetX MNXR95626 Closed in the default model.

2516. MAR07772
   NAD+ [endoplasmic reticulum] -> NAD+ [cytosol]
   MetaNetX MNXR101900 Closed in the default model.

2517. MAR07776
   NADH [cytosol] -> NADH [endoplasmic reticulum]
   MetaNetX MNXR101881 Closed in the default model.

2518. MAR07778
   NADP+ [endoplasmic reticulum] -> NADP+ [cytosol]
   MetaNetX MNXR101896 Closed in the default model.

2519. MAR07780
   NADPH [cytosol] -> NADPH [endoplasmic reticulum]
   MetaNetX MNXR101894 Closed in the default model.

2520. MAR07789
   FADH2 [cytosol] -> FADH2 [endoplasmic reticulum]
   MetaNetX MNXR99212

2521. MAR07791
   FAD [endoplasmic reticulum] -> FAD [cytosol]
   MetaNetX MNXR99217

2522. MAR07929
   11-deoxycortisol [cytosol] <-> 11-deoxycortisol [endoplasmic reticulum]
   MetaNetX MNXR94673

2523. MAR07933
   11-deoxycorticosterone [cytosol] -> 11-deoxycorticosterone [endoplasmic reticulum]
   MetaNetX MNXR94674 Closed in the default model.

2524. MAR07947
   pregnenolone sulfate [cytosol] <-> pregnenolone sulfate [endoplasmic reticulum]

2525. MAR07953
   dehydroepiandrosterone [cytosol] -> dehydroepiandrosterone [endoplasmic reticulum]
   MetaNetX MNXR97404 Closed in the default model.

2526. MAR07956
   testosterone [cytosol] <-> testosterone [endoplasmic reticulum]
   MetaNetX MNXR104959

2527. MAR07960
   6beta-hydroxytestosterone [cytosol] -> 6beta-hydroxytestosterone [endoplasmic reticulum]
   MetaNetX MNXR95098 Closed in the default model.

2528. MAR07963
   estrone-glucuronide [cytosol] -> estrone-glucuronide [endoplasmic reticulum]
   MetaNetX MNXR97962 Closed in the default model.

2529. MAR07966
   androsterone-glucuronide [cytosol] <-> androsterone-glucuronide [endoplasmic reticulum]
   MetaNetX MNXR95837

2530. MAR07969
   estradiol-17beta [cytosol] <-> estradiol-17beta [endoplasmic reticulum]
   MetaNetX MNXR97957

2531. MAR07981
   etiocholan-3alpha-ol-17-one 3-glucuronide [cytosol] <-> etiocholan-3alpha-ol-17-one 3-glucuronide [endoplasmic reticulum]
   MetaNetX MNXR95624

2532. MAR07983
   estriol [cytosol] <-> estriol [endoplasmic reticulum]
   MetaNetX MNXR97960

2533. MAR07985
   16-glucuronide-estriol [cytosol] <-> 16-glucuronide-estriol [endoplasmic reticulum]
   MetaNetX MNXR97959

2534. MAR07988
   5-alpha-dihydrotestosterone [cytosol] -> 5-alpha-dihydrotestosterone [endoplasmic reticulum]
   MetaNetX MNXR95060 Closed in the default model.

2535. MAR07989
   5alpha-dihydrotestosterone-glucuronide [cytosol] <-> 5alpha-dihydrotestosterone-glucuronide [endoplasmic reticulum]
   MetaNetX MNXR95057

2536. MAR08030
   N6,N6,N6-trimethyl-L-lysine [endoplasmic reticulum] -> N6,N6,N6-trimethyl-L-lysine [cytosol]
   MetaNetX MNXR104900

2537. Transport of N6, N6, N6-Trimethyl-L-Lysine, Diffusion
   N6,N6,N6-trimethyl-L-lysine [cytosol] <-> N6,N6,N6-trimethyl-L-lysine [extracellular]

2538. MAR08058
   ebastine [cytosol] <-> ebastine [endoplasmic reticulum]
   MetaNetX MNXR96687

2539. MAR08060
   hydroxylated-ebastine [cytosol] <-> hydroxylated-ebastine [endoplasmic reticulum]
   MetaNetX MNXR97870

2540. MAR08234
   sphingosine-1-phosphate [cytosol] <-> sphingosine-1-phosphate [endoplasmic reticulum]
   MetaNetX MNXR104490

2541. MAR08236
   sphingosine [cytosol] <-> sphingosine [endoplasmic reticulum]
   MetaNetX MNXR104484

2542. MAR08239
   sphinganine-1-phosphate [cytosol] <-> sphinganine-1-phosphate [endoplasmic reticulum]
   MetaNetX MNXR104482

2543. MAR08347
   L-gulono-1,4-lactone [cytosol] -> L-gulono-1,4-lactone [endoplasmic reticulum]
   MetaNetX MNXR100470 Closed in the default model.

2544. MAR08350
   D-glucurono-6,3-lactone [cytosol] -> D-glucurono-6,3-lactone [endoplasmic reticulum]
   MetaNetX MNXR100149 Closed in the default model.

2545. MAR08351
   L-gulonate [endoplasmic reticulum] -> L-gulonate [cytosol]
   MetaNetX MNXR100474

2546. MAR08358
   acetaldehyde [cytosol] <-> acetaldehyde [endoplasmic reticulum]
   MetaNetX MNXR95212

2547. MAR08382
   glucosaminyl-acylphosphatidylinositol [cytosol] -> glucosaminyl-acylphosphatidylinositol [endoplasmic reticulum]
   MetaNetX MNXR99926

2548. MAR08594
   androsterone [cytosol] <-> androsterone [endoplasmic reticulum]
   MetaNetX MNXR95838

2549. MAR08715
   retinoyl-glucuronide [endoplasmic reticulum] -> retinoyl-glucuronide [cytosol]
   MetaNetX MNXR104009

2550. MAR08714
   retinoyl-glucuronide [cytosol] -> retinoyl-glucuronide [extracellular]
   MetaNetX MNXR104009

2551. MAR08716
   13-cis-retinoate [cytosol] -> 13-cis-retinoate [endoplasmic reticulum]
   MetaNetX MNXR103427

2552. MAR08719
   13-cis-retinoyl-glucuronide [endoplasmic reticulum] -> 13-cis-retinoyl-glucuronide [cytosol]
   MetaNetX MNXR104010 Closed in the default model.

2553. MAR08718
   13-cis-retinoyl-glucuronide [cytosol] -> 13-cis-retinoyl-glucuronide [extracellular]
   MetaNetX MNXR104010

2554. MAR08851
   testosterone glucuronide [cytosol] <-> testosterone glucuronide [endoplasmic reticulum]
   MetaNetX MNXR104956

2555. MAR08855
   thromboxane A2 [cytosol] <-> thromboxane A2 [endoplasmic reticulum]
   MetaNetX MNXR104980

2556. MAR08906
   4-hydroxy-17beta-estradiol [cytosol] -> 4-hydroxy-17beta-estradiol [endoplasmic reticulum]
   MetaNetX MNXR100610 Closed in the default model.

2557. MAR08919
   mannose [endoplasmic reticulum] -> mannose [cytosol]
   MetaNetX MNXR101402

2558. MAR09625
   1,2-diacylglycerol-LD-PE pool [endoplasmic reticulum] -> 1,2-diacylglycerol-LD-PE pool [cytosol]

2559. MAR09627
   LacCer pool [endoplasmic reticulum] <-> LacCer pool [cytosol]

2560. MAR09640
   LacCer pool [cytosol] <-> LacCer pool [extracellular]

2561. MAR08202
   LacCer pool [cytosol] <-> LacCer pool [lysosome]
   MetaNetX MNXR99978

2562. MAR08145
   LacCer pool [cytosol] <-> LacCer pool [Golgi apparatus]
   MetaNetX MNXR99976

2563. MAR09628
   GSSG [endoplasmic reticulum] <-> GSSG [cytosol]

2564. Oxidized Glutathione Irreversible Active Transport (Rbc)
   ATP [cytosol] + GSSG [cytosol] + H2O [cytosol] -> ADP [cytosol] + GSSG [extracellular] + H+ [cytosol] + Pi [cytosol]
   Evidence: PMID 21749716
   MetaNetX MNXR100444

2565. MAR09629
   gpi_sig [endoplasmic reticulum] <-> gpi_sig [cytosol]

2566. MAR09635
   gpi_sig [cytosol] <-> gpi_sig [extracellular]

2567. MAR09630
   m3gacpail_prot heparan sulfate [endoplasmic reticulum] <-> m3gacpail_prot heparan sulfate [cytosol]

2568. MAR09658
   m3gacpail_prot heparan sulfate [cytosol] <-> m3gacpail_prot heparan sulfate [extracellular]

2569. MAR09631
   mem2emgacpail_prot heparan sulfate [endoplasmic reticulum] <-> mem2emgacpail_prot heparan sulfate [cytosol]

2570. MAR09663
   mem2emgacpail_prot heparan sulfate [cytosol] <-> mem2emgacpail_prot heparan sulfate [extracellular]

2571. MAR09632
   dem2emgacpail_prot heparan sulfate [endoplasmic reticulum] <-> dem2emgacpail_prot heparan sulfate [cytosol]

2572. MAR09654
   dem2emgacpail_prot heparan sulfate [cytosol] <-> dem2emgacpail_prot heparan sulfate [extracellular]

2573. MAR09633
   dgpi_prot heparan sulfate [endoplasmic reticulum] <-> dgpi_prot heparan sulfate [cytosol]

2574. MAR09653
   dgpi_prot heparan sulfate [cytosol] <-> dgpi_prot heparan sulfate [extracellular]

2575. MAR09634
   ethanolamine-phosphate [endoplasmic reticulum] -> ethanolamine-phosphate [cytosol] Closed in the default model.

2576. Transport of Ethanolamine Phosphate
   ethanolamine-phosphate [extracellular] <-> ethanolamine-phosphate [cytosol]

2577. MAR09716
   deoxycholoyl-CoA [endoplasmic reticulum] -> deoxycholoyl-CoA [cytosol] Closed in the default model.

2578. MAR09724
   phosphatidate-LD-PC pool [endoplasmic reticulum] -> phosphatidate-LD-PC pool [cytosol] Closed in the default model.

2579. MAR09732
   glycophosphatidylinositol-(GPI)-anchored-protein-precursor [endoplasmic reticulum] <-> glycophosphatidylinositol-(GPI)-anchored-protein-precursor [cytosol]

2580. MAR09731
   glycophosphatidylinositol-(GPI)-anchored-protein-precursor [cytosol] <-> glycophosphatidylinositol-(GPI)-anchored-protein-precursor [extracellular]

2581. 10-Formyltetrahydrofolate Mitochondrial Transport via Diffusion
   10-formyl-THF [cytosol] -> 10-formyl-THF [mitochondria]
   Evidence: PMID 11375437
   MetaNetX MNXR94672 Closed in the default model.

2582. 5-Hydroxy-L-Tryptophan Secretion via Secretory Vesicle (ATP Driven), EC 1.13.11.52
   5-hydroxy-L-tryptophan [cytosol] + ATP [cytosol] + H2O [cytosol] -> 5-hydroxy-L-tryptophan [extracellular] + ADP [cytosol] + H+ [cytosol] + Pi [cytosol]
   Genes: SLC18A1 or SLC18A2
   Evidence: PMID 12827358, 15383652
   MetaNetX MNXR95084 Closed in the default model.

2583. Cholesterol Precursor Intracellular Transport
   provitamin D3 [endoplasmic reticulum] -> provitamin D3 [cytosol]
   MetaNetX MNXR95108 Closed in the default model.

2584. Transport of Cholesta-5, 7-Dien-3Beta-Ol, Active Transport, EC 3.1.1.4
   ATP [cytosol] + H2O [cytosol] + provitamin D3 [cytosol] -> ADP [cytosol] + H+ [cytosol] + Pi [cytosol] + provitamin D3 [extracellular] Closed in the default model.

2585. Transport of Cholesta-5, 7-Dien-3Beta-Ol, Diffusion, EC 3.1.1.4
   provitamin D3 [cytosol] <-> provitamin D3 [extracellular]

2586. Acetyl Coenzyme A Transport
   acetyl-CoA [cytosol] -> acetyl-CoA [endoplasmic reticulum]
   Genes: SLC33A1
   MetaNetX MNXR95223 Closed in the default model.

2587. Fatty Acid Intracellular Transport
   (7Z,10Z,13Z,16Z)-docosatetraenoyl-CoA [cytosol] <-> (7Z,10Z,13Z,16Z)-docosatetraenoyl-CoA [peroxisome]
   MetaNetX MNXR95485

2588. Adrenaline Secretion via Secretory Vesicle (ATP Driven)
   adrenaline [cytosol] + ATP [cytosol] + H2O [cytosol] -> ADP [cytosol] + adrenaline [extracellular] + H+ [cytosol] + Pi [cytosol]
   Genes: SLC18A1 or SLC18A2
   Evidence: PMID 12827358, 15383652
   MetaNetX MNXR95488 Closed in the default model.

2589. V-Type ATPase, H+ Transporting, Lysosomal, EC 3.6.3.14
   ATP [cytosol] + H2O [cytosol] -> ADP [cytosol] + H+ [lysosome] + Pi [cytosol]
   Genes: ((ATP6V0A4 and ATP6V0E1 and ATP6V0B and ATP6V0D2 and ATP6V0C) or (ATP6V0E1 and ATP6V0B and ATP6V0D2 and ATP6V0A2 and ATP6V0C) or (ATP6V0A4 and ATP6V0E1 and ATP6V0B and ATP6V0D1 and ATP6V0C) or (ATP6V0A1 and ATP6V0E1 and ATP6V0B and ATP6V0D2 and ATP6V0C) or (ATP6V0A1 and ATP6V0E1 and ATP6V0B and ATP6V0D1 and ATP6V0C) or (TCIRG1 and ATP6V0E1 and ATP6V0B and ATP6V0D1 and ATP6V0C) or (ATP6V0E1 and ATP6V0B and ATP6V0D1 and ATP6V0A2 and ATP6V0C) or (TCIRG1 and ATP6V0E1 and ATP6V0B and ATP6V0D2 and ATP6V0C)) and ((ATP6V1H and ATP6V1D and ATP6V1A and ATP6V1F and ATP6V1G1 and ATP6V1B2 and ATP6V1C1 and ATP6V1E2) or (ATP6V1H and ATP6V1D and ATP6V1A and ATP6V1B1 and ATP6V1F and ATP6V1G1 and ATP6V1C1 and ATP6V1E2) or (ATP6V1H and ATP6V1D and ATP6V1A and ATP6V1F and ATP6V1G1 and ATP6V1C2 and ATP6V1B2 and ATP6V1E2) or (ATP6V1H and ATP6V1D and ATP6V1A and ATP6V1F and ATP6V1E1 and ATP6V1G1 and ATP6V1B2 and ATP6V1C1) or (ATP6V1H and ATP6V1D and ATP6V1A and ATP6V1B1 and ATP6V1F and ATP6V1E1 and ATP6V1G1 and ATP6V1C1) or (ATP6V1H and ATP6V1D and ATP6V1A and ATP6V1F and ATP6V1B2 and ATP6V1C1 and ATP6V1G2 and ATP6V1E2) or (ATP6V1H and ATP6V1D and ATP6V1A and ATP6V1F and ATP6V1C2 and ATP6V1B2 and ATP6V1G2 and ATP6V1E2) or (ATP6V1H and ATP6V1D and ATP6V1A and ATP6V1F and ATP6V1E1 and ATP6V1B2 and ATP6V1C1 and ATP6V1G2) or (ATP6V1H and ATP6V1D and ATP6V1A and ATP6V1B1 and ATP6V1F and ATP6V1E1 and ATP6V1G3 and ATP6V1C1) or (ATP6V1H and ATP6V1D and ATP6V1A and ATP6V1F and ATP6V1C2 and ATP6V1B2 and ATP6V1G3 and ATP6V1E2) or (ATP6V1H and ATP6V1D and ATP6V1A and ATP6V1B1 and ATP6V1F and ATP6V1E1 and ATP6V1C2 and ATP6V1G2) or (ATP6V1H and ATP6V1D and ATP6V1A and ATP6V1B1 and ATP6V1F and ATP6V1C2 and ATP6V1G2 and ATP6V1E2) or (ATP6V1H and ATP6V1D and ATP6V1A and ATP6V1B1 and ATP6V1F and ATP6V1E1 and ATP6V1C1 and ATP6V1G2) or (ATP6V1H and ATP6V1D and ATP6V1A and ATP6V1F and ATP6V1B2 and ATP6V1G3 and ATP6V1C1 and ATP6V1E2) or (ATP6V1H and ATP6V1D and ATP6V1A and ATP6V1F and ATP6V1E1 and ATP6V1B2 and ATP6V1G3 and ATP6V1C1) or (ATP6V1H and ATP6V1D and ATP6V1A and ATP6V1B1 and ATP6V1F and ATP6V1C1 and ATP6V1G2 and ATP6V1E2) or (ATP6V1H and ATP6V1D and ATP6V1A and ATP6V1B1 and ATP6V1F and ATP6V1G3 and ATP6V1C1 and ATP6V1E2) or (ATP6V1H and ATP6V1D and ATP6V1A and ATP6V1F and ATP6V1E1 and ATP6V1C2 and ATP6V1B2 and ATP6V1G3) or (ATP6V1H and ATP6V1D and ATP6V1A and ATP6V1F and ATP6V1E1 and ATP6V1C2 and ATP6V1B2 and ATP6V1G2) or (ATP6V1H and ATP6V1D and ATP6V1A and ATP6V1B1 and ATP6V1F and ATP6V1E1 and ATP6V1C2 and ATP6V1G3) or (ATP6V1H and ATP6V1D and ATP6V1A and ATP6V1B1 and ATP6V1F and ATP6V1C2 and ATP6V1G3 and ATP6V1E2) or (ATP6V1H and ATP6V1D and ATP6V1A and ATP6V1B1 and ATP6V1F and ATP6V1G1 and ATP6V1C2 and ATP6V1E2) or (ATP6V1H and ATP6V1D and ATP6V1A and ATP6V1B1 and ATP6V1F and ATP6V1E1 and ATP6V1G1 and ATP6V1C2) or (ATP6V1H and ATP6V1D and ATP6V1A and ATP6V1F and ATP6V1E1 and ATP6V1G1 and ATP6V1C2 and ATP6V1B2))
   Evidence: PMID 10224039, 12628346
   Rhea 13066, 13065; MetaNetX MNXR96136

2590. Benzoate Transport (Diffusion), EC 3.5.1.6
   benzoate [extracellular] <-> benzoate [cytosol]
   Rhea 32814, 32811; MetaNetX MNXR96370

2591. Benzene Transporter, Endoplasmic Reticulum
   benzoate [cytosol] <-> benzoate [endoplasmic reticulum]
   Rhea 32814, 32811; MetaNetX MNXR96370

2592. Intracellular Transport of Benzoate
   benzoate [cytosol] -> benzoate [mitochondria]
   Rhea 32814, 32811 Closed in the default model.

2593. Intracellular Transport, EC 1.1.1.197
   CDP-diacylglycerol-LD-PI pool [cytosol] -> CDP-diacylglycerol-LD-PI pool [mitochondria]
   MetaNetX MNXR96550 Closed in the default model.

2594. Fatty Acid Intracellular Transport
   (7Z,10Z,13Z,16Z,19Z)-docosapentaenoyl-CoA [cytosol] -> (7Z,10Z,13Z,16Z,19Z)-docosapentaenoyl-CoA [peroxisome]
   MetaNetX MNXR96770 Closed in the default model.

2595. Crmp Hs Transport, EC 2.7.7.15
   ceramide-1P pool [cytosol] -> ceramide-1P pool [extracellular]
   Evidence: PMID 15585321
   MetaNetX MNXR96892 Closed in the default model.

2596. Carnitine Transport Peroxisome to Mitochondria
   4,8-dimethylnonanoylcarnitine [peroxisome] -> 4,8-dimethylnonanoylcarnitine [mitochondria]
   Evidence: PMID 12814641, 15464416
   MetaNetX MNXR96433 Closed in the default model.

2597. Bile Acid Intracellular Transport, EC 1.14.19.1
   glycochenodeoxycholate [peroxisome] <-> glycochenodeoxycholate [cytosol]
   MetaNetX MNXR97264

2598. MAR01859
   glycochenodeoxycholate [cytosol] + lepidimoide [cytosol] -> glycochenodeoxycholate [extracellular] + lepidimoide [extracellular]
   MetaNetX MNXR105430 Closed in the default model.

2599. Bile Acid Intracellular Transport, EC 1.14.19.1
   glycochenodeoxycholate [extracellular] <-> glycochenodeoxycholate [cytosol]
   MetaNetX MNXR97264

2600. Dihydrofolate Reversible Mitochondrial Transport, EC 2.8.2.2
   dihydrofolate [cytosol] -> dihydrofolate [mitochondria]
   Evidence: PMID 11375437
   MetaNetX MNXR97404 Closed in the default model.

2601. Lipid, Flip-Flop Intracellular Transport, EC 6.3.2.17
   farnesyl-PP [peroxisome] -> farnesyl-PP [cytosol]
   Evidence: PMID 12840657
   MetaNetX MNXR99646 Closed in the default model.

2602. Transport of Farnesyl Diphosphate into the Endoplasmic Reticulum
   farnesyl-PP [cytosol] <-> farnesyl-PP [endoplasmic reticulum]
   MetaNetX MNXR99646

2603. Lipid, Flip-Flop Intracellular Transport, EC 6.3.2.17
   farnesyl-PP [peroxisome] <-> farnesyl-PP [endoplasmic reticulum]
   Evidence: PMID 12121718, 12840657, 14713247
   MetaNetX MNXR99646

2604. Blood Group Intracellular Transport
   Ley Glycolipid [extracellular] -> Ley Glycolipid [cytosol]
   MetaNetX MNXR99686 Closed in the default model.

2605. Blood Group Intracellular Transport
   Ley Glycolipid [Golgi apparatus] -> Ley Glycolipid [cytosol]
   MetaNetX MNXR99686 Closed in the default model.

2606. Blood Group Intracellular Transport
   Leb Glycolipid [extracellular] -> Leb Glycolipid [cytosol]
   MetaNetX MNXR99694 Closed in the default model.

2607. Blood Group Intracellular Transport, EC 3.2.1.51
   Leb Glycolipid [Golgi apparatus] -> Leb Glycolipid [cytosol]
   MetaNetX MNXR99694 Closed in the default model.

2608. Transport of Galactosyl Glucosyl Ceramide, EC 3.2.1.23
   Galactosyl Glucosyl Ceramide [cytosol] <-> Galactosyl Glucosyl Ceramide [Golgi apparatus]
   MetaNetX MNXR99974

2609. Transport of Galactosyl Glucosyl Ceramide, EC 3.2.1.23
   Galactosyl Glucosyl Ceramide [cytosol] <-> Galactosyl Glucosyl Ceramide [lysosome]
   MetaNetX MNXR99974

2610. Bile Acid Intracellular Transport
   glycocholate [peroxisome] -> glycocholate [cytosol]
   MetaNetX MNXR100073 Closed in the default model.

2611. MAR01852
   glycocholate [cytosol] + lepidimoide [cytosol] -> glycocholate [extracellular] + lepidimoide [extracellular]
   Genes: SLC10A1
   Evidence: PMID 15975683
   MetaNetX MNXR105413 Closed in the default model.

2612. MAR08879
   glycocholate [extracellular] + HCO3- [cytosol] -> glycocholate [cytosol] + HCO3- [extracellular]
   Genes: SLCO1A2 or SLCO1B3 or SLCO1B1
   MetaNetX MNXR100072 Closed in the default model.

2613. Bile Acid Intracellular Transport, EC 2.4.1.88
   glycocholate [extracellular] -> glycocholate [cytosol]
   MetaNetX MNXR100073 Closed in the default model.

2614. Transport of Guanosine-5'-Diphosphate, EC 2.1.2.10
   GDP [cytosol] <-> GDP [Golgi apparatus]
   MetaNetX MNXR100096

2615. Secretion of L-Glycerate, EC 1.2.3.5
   (S)-Glycerate [cytosol] -> (S)-Glycerate [extracellular]
   Evidence: PMID 9604805
   MetaNetX MNXR100342

2616. Transport of Trans-Hexadec-2-Enoyl Coenzyme A
   (2E)-hexadecenoyl-CoA [cytosol] -> (2E)-hexadecenoyl-CoA [peroxisome]
   MetaNetX MNXR100584 Closed in the default model.

2617. H+/K+ Gastric/Non-Gastric P-ATPase And ABC ATPase, EC 3.6.3.10
   ATP [cytosol] + H2O [cytosol] + K+ [extracellular] -> ADP [cytosol] + H+ [extracellular] + K+ [cytosol] + Pi [cytosol]
   Genes: ATP4A and ATP4B
   Evidence: PMID 2160952, 7900835
   MetaNetX MNXR100657 Closed in the default model.

2618. Hydroxymethylglutaryl Coenzyme A Reversible Peroxisomal Transport
   HMG-CoA [cytosol] -> HMG-CoA [peroxisome]
   Evidence: PMID 14713247
   MetaNetX MNXR100661 Closed in the default model.

2619. H Transporter, Endoplasmic Reticulum
   H+ [cytosol] -> H+ [endoplasmic reticulum]
   Rhea 34982, 34979; MetaNetX MNXR100765 Closed in the default model.

2620. H Transporter, Peroxisome
   H+ [cytosol] -> H+ [peroxisome]
   Rhea 34982, 34979; MetaNetX MNXR100765 Closed in the default model.

2621. Lactose Transport from Golgi to Extracellular (Via Vesicle), EC 1.14.13.9
   lactose [Golgi apparatus] -> lactose [extracellular]
   MetaNetX MNXR101027 Closed in the default model.

2622. Transport of Lipoate  via Sodium Symport
   ATP [cytosol] + H2O [cytosol] + lipoic acid [extracellular] + Na+ [extracellular] -> ADP [cytosol] + H+ [cytosol] + lipoic acid [cytosol] + Na+ [cytosol] + Pi [cytosol]
   Genes: SLC5A6
   Evidence: PMID 10329687, 10334869, 12646417, 15561972, 9516450
   MetaNetX MNXR101093 Closed in the default model.

2623. Lysophosphatidylcholine Transport
   2-lysolecithin pool [extracellular] <-> 2-lysolecithin pool [cytosol]
   Evidence: PMID 9430701
   MetaNetX MNXR101130

2624. Monoacylglycerol 2 Transport, EC 1.2.1.5
   1-acylglycerol-3P pool [extracellular] -> 1-acylglycerol-3P pool [cytosol]
   Evidence: PMID 10344773
   MetaNetX MNXR101333 Closed in the default model.

2625. Sodium Transport (Uniport)
   Na+ [extracellular] -> Na+ [cytosol]
   Genes: SLC5A1 or SLC5A5 or SLC5A3
   Evidence: PMID 10893432, 11024018, 11034615, 12679487, 12748858, 1372904, 15546855, 2490366, 7537337, 7789985, 8063771, 8559252, 8806637, 9341168
   MetaNetX MNXR101804 Closed in the default model.

2626. Sodium/Ammonium Proton Antiporter
   Na+ [cytosol] + NH4+ [extracellular] -> Na+ [extracellular] + NH4+ [cytosol]
   Genes: SLC9A3 or SLC9A1 or SLC9A2
   Evidence: PMID 10444453, 12845533, 2536298, 2581505, 7631746, 8199403, 8595899
   MetaNetX MNXR101916 Closed in the default model.

2627. Transport of Ammonium ion via Proton Antiport, EC 2.7.4.6
   H+ [extracellular] + NH4+ [cytosol] -> H+ [cytosol] + NH4+ [extracellular]
   Genes: RHAG or RHBG
   Evidence: PMID 10444453, 11024028, 12920597, 1417776, 14966114, 15284342, 8595899
   MetaNetX MNXR101951 Closed in the default model.

2628. Fatty Acid Intracellular Transport
   octanoyl-CoA [cytosol] -> octanoyl-CoA [peroxisome]
   MetaNetX MNXR102138 Closed in the default model.

2629. Oxalate Transport Out of Peroxisome, EC 4.1.1.23
   oxalate [peroxisome] -> oxalate [cytosol]
   Evidence: PMID 15240345
   MetaNetX MNXR102238 Closed in the default model.

2630. Phosphatidate Transport, Nuclear
   phosphatidate-LD-TAG pool [cytosol] -> phosphatidate-LD-TAG pool [nucleus]
   MetaNetX MNXR102388 Closed in the default model.

2631. Phosphatidylcholine Flippase, EC 3.6.3.1
   ATP [cytosol] + H2O [cytosol] + PC-LD pool [mitochondria] -> ADP [cytosol] + H+ [cytosol] + PC-LD pool [cytosol] + Pi [cytosol]
   Genes: ATP10A
   Evidence: PMID 10856717, 11353404
   MetaNetX MNXR102401

2632. MAR00476
   ATP [cytosol] + H2O [cytosol] + PC-LD pool [cytosol] -> ADP [cytosol] + H+ [cytosol] + PC-LD pool [extracellular] + Pi [cytosol]
   Genes: ABCB4 or ABCA1
   Evidence: PMID 16858612
   MetaNetX MNXR102419 Closed in the default model.

2633. MAR00734
   PC-LD pool [cytosol] -> PC-LD pool [Golgi apparatus] Closed in the default model.

2634. Transport of Phosphatidylcholine
   PC-LD pool [cytosol] -> PC-LD pool [extracellular]
   MetaNetX MNXR102406

2635. Phosphatidylcholine Scramblase
   PC-LD pool [cytosol] -> PC-LD pool [nucleus] Closed in the default model.